Cardiolipin Biosynthesis CL(20:4(5Z,8Z,11Z,14Z)/18:4(6Z,9Z,12Z,15Z)/22:5(4Z,7Z,10Z,13Z,16Z)/22:5(7Z,10Z,13Z,16Z,19Z)) (SMP0326788)

Organism: Mus musculus
Category: Metabolite Pathway / Metabolic

Summary:
Cardiolipin (CL) is an important component of the inner mitochondrial membrane where it constitutes about 20% of the total lipid composition. It is essential for the optimal function of numerous enzymes that are involved in mitochondrial energy metabolism (Wikipedia). Cardiolipin biosynthesis occurs mainly in the mitochondria, but there also exists an alternative synthesis route for CDP-diacylglycerol that takes place in the endoplasmic reticulum. This second route may supplement this pathway. All membrane-localized enzymes are coloured dark green in the image. First, dihydroxyacetone phosphate (or glycerone phosphate) from glycolysis is used by the cytosolic enzyme glycerol-3-phosphate dehydrogenase [NAD(+)] to synthesize sn-glycerol 3-phosphate. Second, the mitochondrial outer membrane enzyme glycerol-3-phosphate acyltransferase esterifies an acyl-group to the sn-1 position of sn-glycerol 3-phosphate to form 1-acyl-sn-glycerol 3-phosphate (lysophosphatidic acid or LPA). Third, the enzyme 1-acyl-sn-glycerol-3-phosphate acyltransferase converts LPA into phosphatidic acid (PA or 1,2-diacyl-sn-glycerol 3-phosphate) by esterifying an acyl-group to the sn-2 position of the glycerol backbone. PA is then transferred to the inner mitochondrial membrane to continue cardiolipin synthesis. Fourth, magnesium-dependent phosphatidate cytidylyltransferase catalyzes the conversion of PA into CDP-diacylglycerol. Fifth, CDP-diacylglycerol--glycerol-3-phosphate 3-phosphatidyltransferase synthesizes phosphatidylglycerophosphate (PGP). Sixth, phosphatidylglycerophosphatase and protein-tyrosine phosphatase dephosphorylates PGP to form phosphatidylglycerol (PG). Last, cardiolipin synthase catalyzes the synthesis of cardiolipin by transferring a phosphatidyl group from a second CDP-diacylglycerol to PG. It requires a divalent metal cation cofactor.

References:
PMID 3027100, PMID 3755721, PMID 3015943, PMID 1721057, PMID 16682971, PMID 16141072